1798.4 (emmamglass/ProbioticsAndWomensHealth): Toluene degradation
Organism: Mycobacterium triviale
6 reactions and 10 genes.
The model file names no subsystems; reactions are grouped by the subsystem or pathway that their identifiers have in BiGG, VMH, KEGG or MetaCyc, so a group may be only a fragment of its pathway.
The model names genes by KEGG entries, such as tcl:Tchl_1385. These are probably homologs, not this organism's own genes.

1. rxn03867 (rxn03867_c), EC 2.3.1.-, 2.3.1.M17
   Benzoylsuccinyl-CoA + CoA <=> Benzoyl-CoA + Succinyl-CoA  (cytosol)
   Genes: tcl:Tchl_1385

2. rxn03868 (rxn03868_c), EC 2.8.3.15
   Benzylsuccinate + Succinyl-CoA <=> Benzylsuccinyl-CoA + Succinate  (cytosol)
   Genes: bfz:BAU07_03775

3. Aromatic Alcohol:Nad+ Oxidoreductase (rxn01293_c), EC 1.1.1.90
   Phenylcarbinol + NAD <=> Benzaldehyde + NADH + H+  (cytosol)
   Genes: mkr:MKOR_00080 or gta:BCM27_04520

4. R05599 (rxn30972_c), EC 4.2.1.-
   E-Phenylitaconyl-CoA + H2O <=> (Hydroxymethylphenyl)succinyl-CoA  (cytosol)
   Genes: mav:MAV_2740

5. Dienelactone Hydrolase (rxn16084_c), EC 3.1.1.45
   2-Chloro-5-methyl-cis-dienelactone + H2O <=> 2-Chloro-5-methylmaleylacetate + H+  (cytosol)
   Genes: dpg:DESPIGER_0862 or mter:4434518_02458 or mdx:BTO20_23135 or iod:EJO50_03545 or arh:AHiyo8_61620

6. Dienelactone Hydrolase (rxn16082_c), EC 3.1.1.45
   3-Chloro-2-methylmaleylacetate + H+ => 3-Chloro-2-methyldienelactone + H2O  (cytosol)
   Genes: dpg:DESPIGER_0862 or mter:4434518_02458 or mdx:BTO20_23135 or iod:EJO50_03545 or arh:AHiyo8_61620